One subsystem of blankName (saracardoso/Metabolic_Models), a genome-scale metabolic model of Homo sapiens: 19 reactions and 11 genes.

reaction | equation | compartment | EC | gene rule | PMID
MAR03301 | linoleoyl-CoA + O2 -> H2O2 + trans,cis,cis-2,9,12-octadecatrienoyl-CoA | peroxisome | 1.3.3.6 | ACOX3 or ACOX1 | 8973539, 10407780, 11356167
MAR03302 | H2O + trans,cis,cis-2,9,12-octadecatrienoyl-CoA -> (3S)-3-hydroxylinoleoyl-CoA | peroxisome | 4.2.1.17 | HADHA and EHHADH and ECI1 and ECI2 | 9920399, 10407780, 7923814, 9568246
MAR03304 | (3S)-3-hydroxylinoleoyl-CoA + NAD+ -> 3-oxolinoleoyl-CoA + H+ + NADH | peroxisome | 1.1.1.35, 1.1.1.211 | ACAA1 and EHHADH and HSD17B4 | 7846063
MAR03305 | 3-oxolinoleoyl-CoA + CoA -> acetyl-CoA + cis,cis-palmito-7,10-dienoyl-CoA | peroxisome | 2.3.1.16 | ACAA1 and MYO5B | 10407780, 9920399, 7923814, 9568246
MAR03306 | cis,cis-palmito-7,10-dienoyl-CoA + O2 -> H2O2 + trans,cis,cis-2,7,10-hexadecatrienoyl-CoA | peroxisome | 1.3.3.6 | ACOX3 or ACOX1 | 8973539, 10407780, 11356167
MAR03307 | H2O + trans,cis,cis-2,7,10-hexadecatrienoyl-CoA -> (3S)-3-hydroxy-cis,cis-palmito-7,10-dienoyl-CoA | peroxisome | 4.2.1.17 | HADHA and EHHADH and ECI1 and ECI2 | 9920399, 9568246, 7923814, 10407780, 7775433, 10407780
MAR03309 | (3S)-3-hydroxy-cis,cis-palmito-7,10-dienoyl-CoA + NAD+ -> 3-oxo-cis,cis-7,10-hexadecadienoyl-CoA + H+ + NADH | peroxisome | 1.1.1.35, 1.1.1.211 | ACAA1 and EHHADH and HSD17B4 | 10407780, 7775433
MAR03310 | 3-oxo-cis,cis-7,10-hexadecadienoyl-CoA + CoA -> acetyl-CoA + cis,cis-myristo-5,8-dienoyl-CoA | peroxisome | 2.3.1.16 | ACAA1 and MYO5B | 10407780, 9568246, 7923814, 9920399, 7775433, 10407780
MAR03311 | cis,cis-myristo-5,8-dienoyl-CoA + O2 -> H2O2 + trans-2-cis,cis-5,8-tetradecatrienoyl-CoA | peroxisome | 1.3.3.6 | ACOX3 or ACOX1 | 8973539, 10407780, 11356167
MAR03312 | H2O + trans-2-cis,cis-5,8-tetradecatrienoyl-CoA -> 3(S)-hydroxy-(5Z,8Z)-tetradecadienoyl-CoA | peroxisome | 4.2.1.17 | HADHA and EHHADH and ECI1 and ECI2 | 9920399, 10407780, 7923814, 9568246
MAR03314 | 3(S)-hydroxy-(5Z,8Z)-tetradecadienoyl-CoA + NAD+ -> 3-oxo-cis,cis-5,8-tetradecadienoyl-CoA + H+ + NADH | peroxisome | 1.1.1.35, 1.1.1.211 | ACAA1 and EHHADH and HSD17B4 | 11451959
MAR03315 | 3-oxo-cis,cis-5,8-tetradecadienoyl-CoA + CoA -> acetyl-CoA + cis,cis-3,6-dodecadienoyl-CoA | peroxisome | 2.3.1.16 | ACAA1 and MYO5B | 10407780, 9920399, 7923814, 9568246
MAR03316 | cis,cis-3,6-dodecadienoyl-CoA -> trans,cis-lauro-2,6-dienoyl-CoA | peroxisome | 5.3.3.8 | HADHA and EHHADH and ECI1 and ECI2 | 10407780
MAR03317 | H2O + trans,cis-lauro-2,6-dienoyl-CoA -> (3S)-3-hydroxydodec-cis-6-enoyl-CoA | peroxisome | 4.2.1.17 | HADHA and EHHADH and ECI1 and ECI2 | 9920399, 10407780, 7923814, 9568246
MAR03319 | (3S)-3-hydroxydodec-cis-6-enoyl-CoA + NAD+ -> 3-oxolaur-6-cis-enoyl-CoA + H+ + NADH | peroxisome | 1.1.1.35, 1.1.1.211 | ACAA1 and EHHADH and HSD17B4 | -
MAR03320 | 3-oxolaur-6-cis-enoyl-CoA + CoA -> 4-cis-decenoyl-CoA + acetyl-CoA | peroxisome | 2.3.1.16 | ACAA1 and MYO5B | 7923814, 9920399, 10407780, 9568246
MAR03321 | 4-cis-decenoyl-CoA -> 2-trans-4-cis-decadienoyl-CoA + 2 H+ | peroxisome | 1.3.3.6 | ACOX3 or ACOX1 | 8973539, 10407780, 11356167
MAR03322 | 2-trans-4-cis-decadienoyl-CoA + H+ + NADH -> NAD+ + trans-3-decenoyl-CoA | peroxisome | 1.3.1.34 | DECR1 or DECR2 | 7775433, 11356164
MAR03323 | (2E)-decenoyl-CoA <-> trans-3-decenoyl-CoA | peroxisome | 5.3.3.8 | HADHA and EHHADH and ECI1 and ECI2 | -

Genes: ACOX3, ACOX1, HADHA, EHHADH, ECI1, ECI2, ACAA1, HSD17B4, MYO5B, DECR1, DECR2

Subsystem: Beta oxidation of di-unsaturated fatty acids (n-6) (peroxisomal)